The Consensus Genome-Scale Metabolic Model of Yeast (hongzhonglu/digital_cell_course): Arginine biosynthesis
Organism: Saccharomyces cerevisiae S288C
11 reactions and 9 genes.

- acetyl-CoA + L-glutamate <-> CoA + H+ + N-acetyl-L-glutamate in the mitochondrion. N-acteylglutamate synthase (EC 2.3.1.1, 2.3.1.35), encoded by ARG2 or ARG7.
- ATP + N-acetyl-L-glutamate -> ADP + N-acetyl-L-gamma-glutamyl phosphate in the mitochondrion. acetylglutamate kinase (EC 1.2.1.38, 2.7.2.8), encoded by ARG56.
- H+ + N-acetyl-L-gamma-glutamyl phosphate + NADPH -> 2-acetamido-5-oxopentanoate + NADP(+) + phosphate in the mitochondrion. N-acetyl-g-glutamyl-phosphate reductase (EC 1.2.1.38, 2.7.2.8), encoded by ARG56.
- 2-acetamido-5-oxopentanoate + L-glutamate -> 2-oxoglutarate + N(2)-acetyl-L-ornithine in the mitochondrion. acteylornithine transaminase (EC 2.6.1.11), encoded by ARG8.
- L-glutamate + N(2)-acetyl-L-ornithine -> N-acetyl-L-glutamate + ornithine in the mitochondrion. ornithine transacetylase (EC 2.3.1.1, 2.3.1.35), encoded by ARG7.
- 3 H+ + H2O + urea-1-carboxylic acid -> 2 ammonium + 2 CO2 in the cytoplasm. allophanate hydrolase (EC 3.5.1.54, 6.3.4.6), encoded by DUR12.
- H2O + L-arginine -> ornithine + urea in the cytoplasm. arginase (EC 3.5.3.1), encoded by CAR1.
- carbamoyl phosphate + ornithine -> H+ + L-citrulline + phosphate in the cytoplasm. ornithine carbamoyltransferase (EC 2.1.3.3), encoded by ARG3.
- ATP + L-aspartate + L-citrulline <-> (N(omega)-L-arginino)succinic acid + AMP + diphosphate + H+ in the cytoplasm. argininosuccinate synthase (EC 6.3.4.5), encoded by ARG1. PMID 35347. MetaNetX ID curated (PR #220)
- (N(omega)-L-arginino)succinic acid <-> fumarate + L-arginine in the cytoplasm. argininosuccinate lyase (EC 4.3.2.1), encoded by ARG4. MetaNetX ID curated (PR #220)
- ATP + bicarbonate + urea -> ADP + H+ + phosphate + urea-1-carboxylic acid in the cytoplasm. urea carboxylase (EC 3.5.1.54, 6.3.4.6), encoded by DUR12.

Genes: ARG56, ARG8, DUR12, CAR1, ARG4, ARG1, ARG2, ARG7, ARG3